Path2Models BMID000000142645: Folate biosynthesis
Organism: Xanthomonas campestris pv. raphani 756C
25 reactions and 17 genes.
The model assigns no subsystems; reactions are grouped by the KEGG pathway of their KEGG reaction, so a group may be only a fragment of its pathway. Arrows are two-way because the pipeline did not curate directions.

reaction | equation | compartment | EC | gene rule | PMID
MNXR14999_i: dihydrofolate:NAD+ oxidoreductase | H(+) + NADH(2-) + folate ⇌ dihydrofolate(2-) + NAD(+) | intracellular | 1.5.1.3 | XCR_0968 | -
MNXR14705_i: 5,6,7,8-tetrahydrofolate:NAD+ oxidoreductase | H(+) + NADH(2-) + dihydrofolate(2-) ⇌ (6S)-5,6,7,8-tetrahydrofolate + NAD(+) | intracellular | 1.5.1.3 | XCR_0968 | -
MNXR14706_i: 5,6,7,8-tetrahydrofolate:NAD+ oxidoreductase | 2 H(+) + 2 NADH(2-) + folate ⇌ (6S)-5,6,7,8-tetrahydrofolate + 2 NAD(+) | intracellular | 1.5.1.3 | XCR_0968 | -
MNXR1561_i: 5,6,7,8-tetrahydrofolate:NADP+ oxidoreductase | H(+) + dihydrofolate(2-) + NADPH ⇌ NADP(+) + (6S)-5,6,7,8-tetrahydrofolate | intracellular | 1.5.1.3 | XCR_0968 | -
MNXR2269_i: dihydrofolate:NADP+ oxidoreductase | H(+) + NADPH + folate ⇌ dihydrofolate(2-) + NADP(+) | intracellular | 1.5.1.3 | XCR_0968 | -
MNXR32670_i: 7,8-dihydropteroate:L-glutamate ligase (ADP-forming) | H(+) + dihydrofolate(2-) + ADP + phosphate ⇌ ATP + L-glutamate + 7,8-dihydropteroate | intracellular | 6.3.2.12, 6.3.2.17 | XCR_1146 | -
MNXR55231_i: 2-amino-4-hydroxy-6-hydroxymethyl-7,8-dihydropteridine-diphosphate:4-aminobenzoate 2-amino-4-hydroxydihydropteridine-6-methenyltransferase | 2-Amino-4-hydroxy-6-hydroxymethyl-7,8-dihydropteridine diphosphate + 4-aminobenzoate ⇌ diphosphate(3-) + 7,8-dihydropteroate | intracellular | 2.5.1.15 | XCR_1950 | -
MNXR1587_i: 2-amino-4-hydroxy-6-hydroxymethyl-7,8-dihydropteridine:4-aminobenzoate 2-amino-4-hydroxydihydropteridine-6-methenyltransferase | H2O + 7,8-dihydropteroate ⇌ 4-aminobenzoate + 2-amino-6-(hydroxymethyl)-7,8-dihydropteridin-4-ol | intracellular | 2.5.1.15 | XCR_1950 | -
MNXR55638_i: ATP:2-amino-4-hydroxy-6-hydroxymethyl-7,8-dihydropteridine 6'-pyrophosphotransferase | H(+) + 2-Amino-4-hydroxy-6-hydroxymethyl-7,8-dihydropteridine diphosphate + AMP ⇌ ATP + 2-amino-6-(hydroxymethyl)-7,8-dihydropteridin-4-ol | intracellular | 2.7.6.3 | XCR_2008 or XCR_3773 | -
MNXR1567_i: 2-amino-4-hydroxy-6-(D-erythro-1,2,3-trihydroxypropyl)-7,8-dihydropteridine glycolaldehyde-lyase | 7,8-dihydroneopterin ⇌ glycolaldehyde + 2-amino-6-(hydroxymethyl)-7,8-dihydropteridin-4-ol | intracellular | 4.1.2.25 | XCR_0478 | -
MNXR61132_i: GTP 8,9-lyase (cyclic pyranopterin monophosphate-forming) | H2O + GTP ⇌ diphosphate(3-) + cyclic pyranopterin monophosphate hydrate | intracellular | 4.1.99.18 | XCR_1195 or XCR_1197 | -
MNXR61133_i: R09395 | cyclic pyranopterin monophosphate hydrate + 2 a sulfur acceptor ⇌ Molybdopterin | intracellular | - | XCR_1198 or XCR_1199 | -
MNXR36005_i: Tetrahydrofolyl-[Glu](n):L-glutamate gamma-ligase (ADP-forming) | Tetrahydrofolyl-[Glu](n) + ATP + L-glutamate ⇌ Tetrahydrofolyl-[Glu](n) + ADP + phosphate | intracellular | 6.3.2.17 | XCR_1146 | -
MNXR55940_i: Tetrahydrofolate:L-glutamate gamma-ligase (ADP-forming) | ATP + (6S)-5,6,7,8-tetrahydrofolate + L-glutamate ⇌ a tetrahydrofolate-glutamate + ADP + phosphate | intracellular | 6.3.2.17 | XCR_1146 | -
MNXR14707_i: 5,6,7,8-tetrahydrofolate:NADP+ oxidoreductase | 2 H(+) + 2 NADPH + folate ⇌ 2 NADP(+) + (6S)-5,6,7,8-tetrahydrofolate | intracellular | 1.5.1.3 | XCR_0968 | -
MNXR8748_i: 7-aminomethyl-7-carbaguanine:NADP+ oxidoreductase | 3 H(+) + 7-cyano-7-deazaguanine + 2 NADPH ⇌ 7-ammoniomethyl-7-deazaguanine + 2 NADP(+) | intracellular | 1.7.1.13 | XCR_0513 | -
MNXR59148_i: GTP 8,9-hydrolase | H(+) + H2O + GTP ⇌ Formamidopyrimidine nucleoside triphosphate | intracellular | 3.5.4.16 | XCR_4504 | -
MNXR59764_i: formamidopyrimidine nucleoside triphosphate amidohydrolase | H2O + Formamidopyrimidine nucleoside triphosphate ⇌ 2 H(+) + formate + triaminopyrimidine triphosphate | intracellular | 3.5.4.16 | XCR_4504 | -
MNXR59765_i: 2,5-Diaminopyrimidine nucleoside triphosphate mutase | H(+) + triaminopyrimidine triphosphate ⇌ 2,5-Diamino-6-(5'-triphosphoryl-3',4'-trihydroxy-2'-oxopentyl)- amino-4-oxopyrimidine | intracellular | 3.5.4.16 | XCR_4504 | -
MNXR59688_i: 2-Amino-4-hydroxy-6-(erythro-1,2,3-trihydroxypropyl) dihydropteridine triphosphate hydrolase | H(+) + H2O + 7,8-dihydroneopterin 3'-triphosphate(4-) ⇌ 2,5-Diamino-6-(5'-triphosphoryl-3',4'-trihydroxy-2'-oxopentyl)- amino-4-oxopyrimidine | intracellular | 3.5.4.16 | XCR_4504 | -
MNXR19155_i: 7-carboxy-7-carbaguanine:ammonia ligase (ADP-forming) | H(+) + H2O + 7-cyano-7-deazaguanine + ADP + phosphate ⇌ NH4(+) + ATP + 7-carboxy-7-deazaguanine | intracellular | 6.3.4.20 | XCR_3336 | -
MNXR61298_i: 6-carboxy-5,6,7,8-tetrahydropterin ammonia-lyase | H(+) + 6-carboxy-5,6,7,8-tetrahydropterin ⇌ NH4(+) + 7-carboxy-7-deazaguanine | intracellular | 4.3.99.3 | XCR_3337 | -
MNXR603_i: 2-Amino-4-hydroxy-6-(erythro-1,2,3-trihydroxypropyl) dihydropteridine triphosphate phosphohydrolase (alkaline optimum) | 3 H2O + 7,8-dihydroneopterin 3'-triphosphate(4-) ⇌ 2 H(+) + 3 phosphate + 7,8-dihydroneopterin | intracellular | 3.1.3.1 | XCR_0215 or XCR_2939 | -
MNXR4511_i: 2-amino-4-hydroxy-6-(erythro-1,2,3-trihydroxypropyl) dihydropteridine triphosphate lyase | H(+) + triphosphate(4-) + 6-pyruvoyl-5,6,7,8-tetrahydropterin ⇌ H(+) + 7,8-dihydroneopterin 3'-triphosphate(4-) | intracellular | 4.2.3.12 | XCR_0741 | -
MNXR19140_i: 7,8-dihydroneopterin 3'-triphosphate acetaldehyde-lyase (6-carboxy-5,6,7,8-tetrahydropterin and triphosphate-forming) | H(+) + H2O + 7,8-dihydroneopterin 3'-triphosphate(4-) ⇌ 2 H(+) + 6-carboxy-5,6,7,8-tetrahydropterin + triphosphate(4-) + acetaldehyde | intracellular | 4.1.2.50 | XCR_0741 | -